One subsystem of SRR9275250.asm1 (Gibbons-Lab/2021_microbiome_course_data), a genome-scale metabolic model of an organism or community that the file does not name: 12 reactions and 8 genes.
The model file names no subsystems; reactions are grouped by the subsystem or pathway that their identifiers have in BiGG, VMH, KEGG or MetaCyc, so a group may be only a fragment of its pathway.

1. 6PHBG_2
   Cellobiose 6 phosphate C12H21O14P + H2O -> D-Glucose 6-phosphate + D-Glucose + 2 H+  (cytosol)
   Genes: k141_17_89

2. Maltose 6  phosphate glucosidase, EC 3.2.1.122
   H2O + Maltose 6'-phosphate <-> D-Glucose 6-phosphate + D-Glucose  (cytosol)
   Genes: k141_17_89
   Rhea 20421, 20422; KEGG R00838, R06115; MetaNetX MNXR101336

3. Beta-glucoside kinase
   ATP + Cellobiose + H2O -> ADP + D-Glucose 6-phosphate + D-Glucose + H+  (cytosol)
   Genes: k141_30_53
   MetaNetX MNXR96243

4. RXN-12960
   ATP + Maltose <-> ADP + H+ + Alpha-maltose 1-phosphate  (cytosol)
   Genes: k141_28_41

5. Maltosyltransferase  4 units specific
   2 Alpha-maltose 1-phosphate -> Glycogen 4 units linear glucan + 2 Phosphate  (cytosol)
   Genes: k141_28_317

6. 1 4 alpha glucan branching enzyme  glyg4n   bglyg4n
   Glycogen 4 units linear glucan -> Branching glycogen 4 units  (cytosol)
   Genes: k141_30_220

7. Glycogen phosphorylase  4 units
   Branching glycogen 4 units + 4 Phosphate -> 4 D-Glucose 1-phosphate  (cytosol)
   Genes: k141_14_75

8. Glycogen debranching enzyme  bglyg4n   glyg4n
   Branching glycogen 4 units -> Glycogen 4 units linear glucan  (cytosol)
   Genes: k141_30_237

9. Glycogen phosphorylase  4 units
   Glycogen 4 units linear glucan + 4 Phosphate -> 4 D-Glucose 1-phosphate  (cytosol)
   Genes: k141_14_75

10. Isoamylase
   Branching glycogen 4 units + H2O -> Maltotetraose  (cytosol)
   Genes: k141_30_237

11. Alpha glucosidase, EC 3.2.1.20
   H2O + Maltose -> 2 D-Glucose  (cytosol)
   Genes: k141_28_41
   KEGG R00028; MetaNetX MNXR101350

12. MNXR86162
   Maltose + Phosphate -> H2O + Maltose 6'-phosphate  (cytosol)
   Genes: k141_14_40

Genes: k141_17_89, k141_30_53, k141_30_220, k141_14_75, k141_30_237, k141_28_41, k141_28_317, k141_14_40

Subsystem: Starch and sucrose metabolism